Purine and Pyrimidine Biosynthesis in Streptomyces rubidus CGMCC 4 2026
Subsystem of EMBL GEMs Streptomyces rubidus CGMCC 4 2026, a genome-scale metabolic model of Streptomyces rubidus CGMCC 4 2026. It holds 23 reactions and 27 genes.
The model file names no subsystems; reactions are grouped by the subsystem or pathway that their identifiers have in BiGG, VMH, KEGG or MetaCyc, so a group may be only a fragment of its pathway.

reaction | equation | compartment | EC | gene rule | PMID
ADSS: Adenylosuccinate synthase | L-Aspartate + GTP + IMP → N6-(1,2-Dicarboxyethyl)-AMP + GDP + 2 H+ + Phosphate | cytosol | 6.3.4.4 | WP_069464041.1 or WP_069464830.1 | -
ADSL1r: Adenylsuccinate lyase | N6-(1,2-Dicarboxyethyl)-AMP ⇌ AMP + Fumarate | cytosol | 4.3.2.2 | WP_069465838.1 | -
ADSL2r: Adenylosuccinate lyase | (S)-2-[5-Amino-1-(5-phospho-D-ribosyl)imidazole-4-carboxamido]succinate ⇌ 5-Amino-1-(5-Phospho-D-ribosyl)imidazole-4-carboxamide + Fumarate | cytosol | 4.3.2.2 | WP_069465838.1 | -
AICART: Phosphoribosylaminoimidazolecarboxamide formyltransferase | 10-Formyltetrahydrofolate + 5-Amino-1-(5-Phospho-D-ribosyl)imidazole-4-carboxamide ⇌ 5-Formamido-1-(5-phospho-D-ribosyl)imidazole-4-carboxamide + 5,6,7,8-Tetrahydrofolate | cytosol | 2.1.2.3 | WP_069462956.1 | -
IMPC: IMP cyclohydrolase | H2O + IMP ⇌ 5-Formamido-1-(5-phospho-D-ribosyl)imidazole-4-carboxamide | cytosol | 3.5.4.10 | WP_069462956.1 | -
GARFT: Phosphoribosylglycinamide formyltransferase | 10-Formyltetrahydrofolate + N1-(5-Phospho-D-ribosyl)glycinamide ⇌ N2-Formyl-N1-(5-phospho-D-ribosyl)glycinamide + H+ + 5,6,7,8-Tetrahydrofolate | cytosol | 2.1.2.2 | WP_075017252.1 | -
PRFGS: Phosphoribosylformylglycinamidine synthase | ATP + N2-Formyl-N1-(5-phospho-D-ribosyl)glycinamide + L-Glutamine + H2O → ADP + 2-(Formamido)-N1-(5-phospho-D-ribosyl)acetamidine + L-Glutamate + H+ + Phosphate | cytosol | 6.3.5.3 | WP_069463025.1 and WP_069463026.1 | -
PRAIS: Phosphoribosylaminoimidazole synthase | ATP + 2-(Formamido)-N1-(5-phospho-D-ribosyl)acetamidine → ADP + 5-amino-1-(5-phospho-D-ribosyl)imidazole + 2 H+ + Phosphate | cytosol | 6.3.3.1 | WP_069463756.1 | -
AIRC2: Phosphoribosylaminoimidazole carboxylase | 5-amino-1-(5-phospho-D-ribosyl)imidazole + ATP + Bicarbonate → 5-phosphoribosyl-5-carboxyaminoimidazole + ADP + H+ + Phosphate | cytosol | 6.3.4.18 | WP_069466242.1 | -
AIRC3: Phosphoribosylaminoimidazole carboxylase (mutase rxn) | 5-amino-1-(5-phospho-D-ribosyl)imidazole-4-carboxylate ⇌ 5-phosphoribosyl-5-carboxyaminoimidazole | cytosol | 5.4.99.18 | WP_069466242.1 | -
ASPCT: Aspartate carbamoyltransferase | L-Aspartate + Carbamoyl phosphate → N-Carbamoyl-L-aspartate + H+ + Phosphate | cytosol | 2.1.3.2 | WP_069462623.1 | -
DHORTS: Dihydroorotase | (S)-Dihydroorotate + H2O ⇌ N-Carbamoyl-L-aspartate + H+ | cytosol | 3.5.2.3 | WP_069462622.1 or WP_075016540.1 | -
CTPS2: CTP synthase (glutamine) | ATP + L-Glutamine + H2O + UTP → ADP + CTP + L-Glutamate + 2 H+ + Phosphate | cytosol | 6.3.4.2 | WP_075017187.1 | -
DHORD2: Dihydoorotic acid dehydrogenase (quinone8) | (S)-Dihydroorotate + Ubiquinone-8 → Orotate + Ubiquinol-8 | cytosol | - | WP_069463974.1 | -
ORPT: Orotate phosphoribosyltransferase | Orotidine 5'-phosphate + Diphosphate ⇌ Orotate + 5-Phospho-alpha-D-ribose 1-diphosphate | cytosol | 2.4.2.10 | WP_069465135.1 or WP_069466568.1 | -
GLUPRT: Glutamine phosphoribosyldiphosphate amidotransferase | L-Glutamine + H2O + 5-Phospho-alpha-D-ribose 1-diphosphate → L-Glutamate + Diphosphate + 5-Phospho-beta-D-ribosylamine | cytosol | 2.4.2.14 | WP_069463757.1 or WP_075016666.1 | -
PRAGSr: Phosphoribosylglycinamide synthase | ATP + Glycine + 5-Phospho-beta-D-ribosylamine ⇌ ADP + N1-(5-Phospho-D-ribosyl)glycinamide + H+ + Phosphate | cytosol | 6.3.4.13 | WP_069464944.1 | -
DHORD5: Dihydroorotic acid (menaquinone-8) | (S)-Dihydroorotate + Menaquinone 8 → Menaquinol 8 + Orotate | cytosol | - | WP_069463974.1 | -
IMPD: IMP dehydrogenase | H2O + IMP + NAD+ → H+ + NADH + Xanthosine 5'-phosphate | cytosol | 1.1.1.205 | WP_069462254.1 or WP_075017240.1 or (WP_069463041.1 and WP_069466173.1 and WP_075017240.1) | -
GMPS: GMP synthase | ATP + Ammonium + Xanthosine 5'-phosphate → AMP + GMP + 2 H+ + Diphosphate | cytosol | 6.3.5.2 | WP_075018294.1 | -
GMPS2: GMP synthase | ATP + L-Glutamine + H2O + Xanthosine 5'-phosphate → AMP + L-Glutamate + GMP + 2 H+ + Diphosphate | cytosol | 6.3.5.2 | WP_075017246.1 or WP_075018294.1 | -
OMPDC: Orotidine-5'-phosphate decarboxylase | H+ + Orotidine 5'-phosphate → CO2 + UMP | cytosol | 4.1.1.23 | WP_069463973.1 | -
PRASCSi: Phosphoribosylaminoimidazolesuccinocarboxamide synthase | 5-amino-1-(5-phospho-D-ribosyl)imidazole-4-carboxylate + L-Aspartate + ATP → (S)-2-[5-Amino-1-(5-phospho-D-ribosyl)imidazole-4-carboxamido]succinate + ADP + H+ + Phosphate | cytosol | 6.3.2.6 | WP_069463022.1 | -

Genes: WP_069465838.1, WP_069464041.1, WP_069464830.1, WP_069462956.1, WP_069466242.1, WP_069462623.1, WP_075017187.1, WP_069463974.1, WP_069462622.1, WP_075016540.1, WP_075017252.1, WP_069463757.1, WP_075016666.1, WP_075018294.1, WP_075017246.1, WP_069462254.1, WP_075017240.1, WP_069463041.1, WP_069466173.1, WP_069463973.1, WP_069465135.1, WP_069466568.1, WP_069464944.1, WP_069463756.1, WP_069463022.1, WP_069463025.1, WP_069463026.1